# Metabolic pathways - Fusarium vanettenii (part 2 of 12)
KEGG pathway nhe01100
Organism: Fusarium vanettenii (Eukaryotes > Fungi > Ascomycetes > Sordariomycetes)
Projected from a reference pathway through KEGG orthologs, so not all of it need apply to this organism.

[De novo purine biosynthesis, PRPP + glutamine => IMP (module M00048, complete in this genome)]
(6) Aminoimidazole ribotide <=> 5-Carboxyamino-1-(5-phospho-D-ribosyl)imidazole. Reaction R07404. No gene is listed for this step.
(7) 5-Carboxyamino-1-(5-phospho-D-ribosyl)imidazole <=> 1-(5-Phospho-D-ribosyl)-5-amino-4-imidazolecarboxylate. Reaction R07405. No gene is listed for this step.
  Alternative to steps 6-7: Aminoimidazole ribotide <=> 1-(5-Phospho-D-ribosyl)-5-amino-4-imidazolecarboxylate. 1-(5-Phospho-D-ribosyl)-5-amino-4-imidazolecarboxylate <=> Aminoimidazole ribotide + CO2 (R04209, EC 4.1.1.21). Catalysed by phosphoribosylaminoimidazole carboxylase: NECHADRAFT_57703.
(8) 1-(5-Phospho-D-ribosyl)-5-amino-4-imidazolecarboxylate <=> 1-(5'-Phosphoribosyl)-5-amino-4-(N-succinocarboxamide)-imidazole. ATP + 1-(5-Phospho-D-ribosyl)-5-amino-4-imidazolecarboxylate + L-Aspartate <=> ADP + Orthophosphate + 1-(5'-Phosphoribosyl)-5-amino-4-(N-succinocarboxamide)-imidazole (R04591, EC 6.3.2.6). Catalysed by phosphoribosylaminoimidazole-succinocarboxamide synthase: NECHADRAFT_66694.
(9) 1-(5'-Phosphoribosyl)-5-amino-4-(N-succinocarboxamide)-imidazole <=> 1-(5'-Phosphoribosyl)-5-amino-4-imidazolecarboxamide. 1-(5'-Phosphoribosyl)-5-amino-4-(N-succinocarboxamide)-imidazole <=> Fumarate + 1-(5'-Phosphoribosyl)-5-amino-4-imidazolecarboxamide (R04559, EC 4.3.2.2). Catalysed by adenylosuccinate lyase: NECHADRAFT_43521.
(10) 1-(5'-Phosphoribosyl)-5-amino-4-imidazolecarboxamide <=> 1-(5'-Phosphoribosyl)-5-formamido-4-imidazolecarboxamide. 10-Formyltetrahydrofolate + 1-(5'-Phosphoribosyl)-5-amino-4-imidazolecarboxamide <=> Tetrahydrofolate + 1-(5'-Phosphoribosyl)-5-formamido-4-imidazolecarboxamide (R04560, EC 2.1.2.3). Catalysed by phosphoribosylaminoimidazolecarboxamide formyltransferase / IMP cyclohydrolase: NECHADRAFT_65618.
(11) 1-(5'-Phosphoribosyl)-5-formamido-4-imidazolecarboxamide <=> IMP. IMP + H2O <=> 1-(5'-Phosphoribosyl)-5-formamido-4-imidazolecarboxamide (R01127, EC 3.5.4.10). Catalysed by phosphoribosylaminoimidazolecarboxamide formyltransferase / IMP cyclohydrolase: NECHADRAFT_65618.

[Glycolysis (Embden-Meyerhof pathway), glucose => pyruvate (module M00001, complete in this genome)]
(1) alpha-D-Glucose <=> alpha-D-Glucose 6-phosphate. ATP + alpha-D-Glucose <=> ADP + alpha-D-Glucose 6-phosphate (R01786, EC 2.7.1.1). Catalysed by hexokinase: hxk1 (NECHADRAFT_105821), glk1 (NECHADRAFT_36746), NECHADRAFT_91891.
(2) alpha-D-Glucose 6-phosphate <=> D-Fructose 6-phosphate. Reaction R13199 (gpi1), as in step 9 of module M00004.
(3) D-Fructose 6-phosphate <=> D-Fructose 1,6-bisphosphate. ATP + D-Fructose 6-phosphate <=> ADP + D-Fructose 1,6-bisphosphate (R00756, EC 2.7.1.11). Catalysed by 6-phosphofructokinase 1: pfk1 (NECHADRAFT_58461).
(4) D-Fructose 1,6-bisphosphate <=> Glycerone phosphate + D-Glyceraldehyde 3-phosphate (R01068, EC 4.1.2.13). Catalysed by fructose-bisphosphate aldolase, class II: NECHADRAFT_37148, NECHADRAFT_50074, NECHADRAFT_50779, fba1 (NECHADRAFT_69951), NECHADRAFT_87406.
(5) Glycerone phosphate <=> D-Glyceraldehyde 3-phosphate. D-Glyceraldehyde 3-phosphate <=> Glycerone phosphate (R01015, EC 5.3.1.1). Catalysed by triosephosphate isomerase (TIM): nec52677 (NECHADRAFT_105884), tpi1 (NECHADRAFT_123141).
(6) D-Glyceraldehyde 3-phosphate <=> 3-Phospho-D-glyceroyl phosphate. D-Glyceraldehyde 3-phosphate + Orthophosphate + NAD+ <=> 3-Phospho-D-glyceroyl phosphate + NADH + H+ (R01061, EC 1.2.1.12). Catalysed by glyceraldehyde 3-phosphate dehydrogenase (phosphorylating): gpd1 (NECHADRAFT_59877).
(7) 3-Phospho-D-glyceroyl phosphate <=> 3-Phospho-D-glycerate. ATP + 3-Phospho-D-glycerate <=> ADP + 3-Phospho-D-glyceroyl phosphate (R01512, EC 2.7.2.3). Catalysed by phosphoglycerate kinase: NECHADRAFT_104617.
(8) 3-Phospho-D-glycerate <=> 2-Phospho-D-glycerate. 2-Phospho-D-glycerate <=> 3-Phospho-D-glycerate (R01518, EC 5.4.2.11, 5.4.2.12). Catalysed by 2,3-bisphosphoglycerate-independent phosphoglycerate mutase: NECHADRAFT_104057; 2,3-bisphosphoglycerate-dependent phosphoglycerate mutase: NECHADRAFT_65054.
(9) 2-Phospho-D-glycerate <=> Phosphoenolpyruvate. 2-Phospho-D-glycerate <=> Phosphoenolpyruvate + H2O (R00658, EC 4.2.1.11). Catalysed by enolase 1/2/3: NECHADRAFT_31416, NECHADRAFT_90528.
(10) Phosphoenolpyruvate <=> Pyruvate. ATP + Pyruvate <=> ADP + Phosphoenolpyruvate (R00200, EC 2.7.1.40). Catalysed by pyruvate kinase: NECHADRAFT_71566.

[Leucine degradation, leucine => acetoacetate + acetyl-CoA (module M00036, complete in this genome)]
(1) L-Leucine <=> 4-Methyl-2-oxopentanoate. L-Leucine + 2-Oxoglutarate <=> 4-Methyl-2-oxopentanoate + L-Glutamate (R01090, EC 2.6.1.42). Catalysed by branched-chain amino acid aminotransferase: NECHADRAFT_34242, NECHADRAFT_44993, NECHADRAFT_45552, NECHADRAFT_48908, NECHADRAFT_50036, NECHADRAFT_56578, NECHADRAFT_66745, NECHADRAFT_71462, NECHADRAFT_90510, NECHADRAFT_97945.
(2) 4-Methyl-2-oxopentanoate + Enzyme N6-(lipoyl)lysine => [Dihydrolipoyllysine-residue (2-methylpropanoyl)transferase] S-(3-methylbutanoyl)dihydrolipoyllysine. 4-Methyl-2-oxopentanoate + Thiamin diphosphate <=> 3-Methyl-1-hydroxybutyl-ThPP + CO2 (R07601, EC 1.2.4.4). Catalysed by 2-oxoisovalerate dehydrogenase E1 component subunit alpha: NECHADRAFT_58614, NECHADRAFT_83250; 2-oxoisovalerate dehydrogenase E1 component subunit beta: NECHADRAFT_46345, NECHADRAFT_67343. Then: 3-Methyl-1-hydroxybutyl-ThPP + Enzyme N6-(lipoyl)lysine <=> [Dihydrolipoyllysine-residue (2-methylpropanoyl)transferase] S-(3-methylbutanoyl)dihydrolipoyllysine + Thiamin diphosphate (R07602, EC 1.2.4.4). Catalysed by 2-oxoisovalerate dehydrogenase E1 component subunit alpha: NECHADRAFT_58614, NECHADRAFT_83250; 2-oxoisovalerate dehydrogenase E1 component subunit beta: NECHADRAFT_46345, NECHADRAFT_67343.
(3) [Dihydrolipoyllysine-residue (2-methylpropanoyl)transferase] S-(3-methylbutanoyl)dihydrolipoyllysine <=> 3-Methylbutanoyl-CoA + Enzyme N6-(dihydrolipoyl)lysine. 3-Methylbutanoyl-CoA + Enzyme N6-(dihydrolipoyl)lysine <=> CoA + [Dihydrolipoyllysine-residue (2-methylpropanoyl)transferase] S-(3-methylbutanoyl)dihydrolipoyllysine (R04097, EC 2.3.1.168). Catalysed by 2-oxoisovalerate dehydrogenase E2 component (dihydrolipoyl transacylase): NECHADRAFT_31439, NECHADRAFT_95205.
(4) Enzyme N6-(dihydrolipoyl)lysine <=> Enzyme N6-(lipoyl)lysine. Enzyme N6-(dihydrolipoyl)lysine + NAD+ <=> Enzyme N6-(lipoyl)lysine + NADH + H+ (R07618, EC 1.8.1.4). Catalysed by dihydrolipoyl dehydrogenase: NECHADRAFT_92405.
(5) From the product of step 3: 3-Methylbutanoyl-CoA <=> 3-Methylcrotonyl-CoA. 3-Methylbutanoyl-CoA + FAD <=> 3-Methylcrotonyl-CoA + FADH2 (R04095, EC 1.3.8.4, 1.3.8.7). Catalysed by acyl-CoA dehydrogenase: NECHADRAFT_105356, NECHADRAFT_39949, NECHADRAFT_84391; isovaleryl-CoA dehydrogenase: NECHADRAFT_103716.
(6) 3-Methylcrotonyl-CoA <=> 3-Methylglutaconyl-CoA. ATP + 3-Methylcrotonyl-CoA + HCO3- <=> ADP + Orthophosphate + 3-Methylglutaconyl-CoA (R04138, EC 6.4.1.4). Catalysed by 3-methylcrotonyl-CoA carboxylase alpha subunit: NECHADRAFT_92030; 3-methylcrotonyl-CoA carboxylase beta subunit: NECHADRAFT_91797.
(7) 3-Methylglutaconyl-CoA <=> (S)-3-Hydroxy-3-methylglutaryl-CoA. (S)-3-Hydroxy-3-methylglutaryl-CoA <=> 3-Methylglutaconyl-CoA + H2O (R02085, EC 4.2.1.18). Catalysed by methylglutaconyl-CoA hydratase: NECHADRAFT_68281.
(8) (S)-3-Hydroxy-3-methylglutaryl-CoA <=> Acetoacetate. (S)-3-Hydroxy-3-methylglutaryl-CoA <=> Acetyl-CoA + Acetoacetate (R01360, EC 4.1.3.4). Catalysed by hydroxymethylglutaryl-CoA lyase: NECHADRAFT_31605, NECHADRAFT_34636.

[Methionine biosynthesis, aspartate => homoserine => methionine (module M00017, complete in this genome)]
(1) L-Aspartate <=> 4-Phospho-L-aspartate. ATP + L-Aspartate <=> ADP + 4-Phospho-L-aspartate (R00480, EC 2.7.2.4). Catalysed by aspartate kinase: NECHADRAFT_45463, NECHADRAFT_49563.
(2) 4-Phospho-L-aspartate <=> L-Aspartate 4-semialdehyde. L-Aspartate 4-semialdehyde + Orthophosphate + NADP+ <=> 4-Phospho-L-aspartate + NADPH + H+ (R02291, EC 1.2.1.11). Catalysed by aspartate-semialdehyde dehydrogenase: NECHADRAFT_35951, NECHADRAFT_82782.
(3) L-Aspartate 4-semialdehyde <=> L-Homoserine. L-Homoserine + NAD+ <=> L-Aspartate 4-semialdehyde + NADH + H+ (R01773, EC 1.1.1.3). Catalysed by homoserine dehydrogenase: NECHADRAFT_55300, NECHADRAFT_66803, NECHADRAFT_93154. Alternatively: L-Homoserine + NADP+ <=> L-Aspartate 4-semialdehyde + NADPH + H+ (R01775, EC 1.1.1.3). Catalysed by homoserine dehydrogenase: NECHADRAFT_55300, NECHADRAFT_66803, NECHADRAFT_93154.
(4) L-Homoserine <=> O-Succinyl-L-homoserine. Succinyl-CoA + L-Homoserine <=> CoA + O-Succinyl-L-homoserine (R01777, EC 2.3.1.46). Catalysed by homoserine O-acetyltransferase/O-succinyltransferase: NECHADRAFT_82780, NECHADRAFT_83647.
(5) O-Succinyl-L-homoserine <=> L-Cystathionine. O-Succinyl-L-homoserine + L-Cysteine <=> L-Cystathionine + Succinate (R03260, EC 2.5.1.48). Catalysed by cystathionine gamma-synthase: NECHADRAFT_37948, NECHADRAFT_74897, NECHADRAFT_78174.
(6) From the product of step 3: L-Homoserine <=> O-Phospho-L-homoserine. ATP + L-Homoserine <=> ADP + O-Phospho-L-homoserine (R01771, EC 2.7.1.39). Catalysed by homoserine kinase: NECHADRAFT_40498.
(7) O-Phospho-L-homoserine <=> L-Cystathionine. Reaction R13363. No gene is listed for this step.
(8) L-Cystathionine <=> L-Homocysteine. L-Cystathionine + H2O <=> L-Homocysteine + Ammonia + Pyruvate (R01286, EC 4.4.1.13). Catalysed by cysteine-S-conjugate beta-lyase: NECHADRAFT_85791.
(9) L-Homocysteine <=> L-Methionine. 5-Methyltetrahydropteroyltri-L-glutamate + L-Homocysteine <=> Tetrahydropteroyltri-L-glutamate + L-Methionine (R04405, EC 2.1.1.14). Catalysed by 5-methyltetrahydropteroyltriglutamate--homocysteine methyltransferase: NECHADRAFT_60819.

[Deoxyribonucleotide biosynthesis, ADP/GDP/CDP/UDP => dATP/dGTP/dCTP/dUTP (module M00053, complete in this genome)]
(1) ADP <=> dADP. dADP + Thioredoxin disulfide + H2O <=> Thioredoxin + ADP (R02017, EC 1.17.4.1). Catalysed by ribonucleoside-diphosphate reductase subunit M1: NECHADRAFT_78814; ribonucleoside-diphosphate reductase subunit M2: NECHADRAFT_95629.
(2) dADP <=> dATP. ATP + dADP <=> ADP + dATP (R01137, EC 2.7.4.6). Catalysed by nucleoside-diphosphate kinase: NECHADRAFT_72021.
(3) New starting compound: GDP <=> dGDP. dGDP + Thioredoxin disulfide + H2O <=> GDP + Thioredoxin (R02019, EC 1.17.4.1). Catalysed by ribonucleoside-diphosphate reductase subunit M1: NECHADRAFT_78814; ribonucleoside-diphosphate reductase subunit M2: NECHADRAFT_95629.
(4) dGDP <=> dGTP. ATP + dGDP <=> ADP + dGTP (R01857, EC 2.7.4.6). Catalysed by nucleoside-diphosphate kinase: NECHADRAFT_72021.
(5) New starting compound: CDP <=> dCDP. dCDP + Thioredoxin disulfide + H2O <=> Thioredoxin + CDP (R02024, EC 1.17.4.1). Catalysed by ribonucleoside-diphosphate reductase subunit M1: NECHADRAFT_78814; ribonucleoside-diphosphate reductase subunit M2: NECHADRAFT_95629.
(6) dCDP <=> dCTP. ATP + dCDP <=> ADP + dCTP (R02326, EC 2.7.4.6). Catalysed by nucleoside-diphosphate kinase: NECHADRAFT_72021.
(7) New starting compound: UDP <=> dUDP. dUDP + Thioredoxin disulfide + H2O <=> Thioredoxin + UDP (R02018, EC 1.17.4.1). Catalysed by ribonucleoside-diphosphate reductase subunit M1: NECHADRAFT_78814; ribonucleoside-diphosphate reductase subunit M2: NECHADRAFT_95629.
(8) dUDP <=> dUTP. ATP + dUDP <=> ADP + dUTP (R02331, EC 2.7.4.6). Catalysed by nucleoside-diphosphate kinase: NECHADRAFT_72021.

[Methionine salvage pathway (module M00034, complete in this genome)]
(1) L-Methionine <=> S-Adenosyl-L-methionine. Orthophosphate + Diphosphate + S-Adenosyl-L-methionine <=> ATP + L-Methionine + H2O (R00177, EC 2.5.1.6). Catalysed by S-adenosylmethionine synthetase: NECHADRAFT_98845.
(2) S-Adenosyl-L-methionine <=> S-Adenosylmethioninamine. S-Adenosyl-L-methionine + H+ <=> S-Adenosylmethioninamine + CO2 (R00178, EC 4.1.1.50). Catalysed by S-adenosylmethionine decarboxylase: NECHADRAFT_46268.
(3) S-Adenosylmethioninamine <=> 5'-Methylthioadenosine. S-Adenosylmethioninamine + Putrescine <=> 5'-Methylthioadenosine + Spermidine (R01920, EC 2.5.1.16). Catalysed by spermidine synthase: NECHADRAFT_40897.
(4) 5'-Methylthioadenosine <=> 5-Methylthio-D-ribose. Reaction R01401. No gene is listed for this step.
(5) 5-Methylthio-D-ribose <=> S-Methyl-5-thio-D-ribose 1-phosphate. Reaction R04143. No gene is listed for this step.
  Alternative to steps 4-5: 5'-Methylthioadenosine <=> S-Methyl-5-thio-D-ribose 1-phosphate. 5'-Methylthioadenosine + Orthophosphate <=> Adenine + S-Methyl-5-thio-D-ribose 1-phosphate (R01402, EC 2.4.2.28). Catalysed by 5'-methylthioadenosine phosphorylase: NECHADRAFT_67177.
(6) S-Methyl-5-thio-D-ribose 1-phosphate <=> S-Methyl-5-thio-D-ribulose 1-phosphate (R04420, EC 5.3.1.23). Catalysed by methylthioribose-1-phosphate isomerase: NECHADRAFT_57836.
(7) S-Methyl-5-thio-D-ribulose 1-phosphate <=> 2,3-Diketo-5-methylthiopentyl-1-phosphate. S-Methyl-5-thio-D-ribulose 1-phosphate <=> 2,3-Diketo-5-methylthiopentyl-1-phosphate + H2O (R07392, EC 4.2.1.109). Catalysed by methylthioribulose-1-phosphate dehydratase: NECHADRAFT_74905.
(8) 2,3-Diketo-5-methylthiopentyl-1-phosphate <=> 2-Hydroxy-3-keto-5-methylthiopentenyl-1-phosphate. Reaction R07393. No gene is listed for this step.
(9) 2-Hydroxy-3-keto-5-methylthiopentenyl-1-phosphate <=> 1,2-Dihydroxy-5-(methylthio)pent-1-en-3-one. Reaction R07394. No gene is listed for this step.
  Alternative to steps 8-9: 2,3-Diketo-5-methylthiopentyl-1-phosphate <=> 1,2-Dihydroxy-5-(methylthio)pent-1-en-3-one. 2,3-Diketo-5-methylthiopentyl-1-phosphate + H2O <=> 1,2-Dihydroxy-5-(methylthio)pent-1-en-3-one + Orthophosphate (R07395, EC 3.1.3.77). Catalysed by enolase-phosphatase E1: NECHADRAFT_70452.
(10) 1,2-Dihydroxy-5-(methylthio)pent-1-en-3-one <=> 4-Methylthio-2-oxobutanoic acid. 1,2-Dihydroxy-5-(methylthio)pent-1-en-3-one + Oxygen <=> 4-Methylthio-2-oxobutanoic acid + Formate (R07364, EC 1.13.11.54). Catalysed by 1,2-dihydroxy-3-keto-5-methylthiopentene dioxygenase: NECHADRAFT_70472.
(11) 4-Methylthio-2-oxobutanoic acid => L-Methionine. Reaction R07396 or R12507. No gene is listed for this step.

[Citrate cycle, first carbon oxidation, oxaloacetate => 2-oxoglutarate (module M00010, complete in this genome)]
(1) Oxaloacetate + Acetyl-CoA <=> Citrate. Citrate + CoA <=> Acetyl-CoA + H2O + Oxaloacetate (R00351, EC 2.3.3.1, 2.3.3.5). Catalysed by citrate synthase: NECHADRAFT_57073, NECHADRAFT_62526, NECHADRAFT_69757.
(2) Citrate <=> Isocitrate. Citrate <=> cis-Aconitate + H2O (R01325, EC 4.2.1.3). Catalysed by aconitate hydratase: NECHADRAFT_103945, NECHADRAFT_96520. Then: Isocitrate <=> cis-Aconitate + H2O (R01900, EC 4.2.1.3). Catalysed by aconitate hydratase: NECHADRAFT_103945, NECHADRAFT_96520. Alternatively: Citrate <=> Isocitrate (R01324, EC 4.2.1.3). Catalysed by aconitate hydratase: NECHADRAFT_103945, NECHADRAFT_96520.
(3) Isocitrate <=> 2-Oxoglutarate. Isocitrate + NADP+ <=> Oxalosuccinate + NADPH + H+ (R01899, EC 1.1.1.42). Catalysed by isocitrate dehydrogenase: NECHADRAFT_100651. Then: Oxalosuccinate <=> 2-Oxoglutarate + CO2 (R00268, EC 1.1.1.42). Catalysed by isocitrate dehydrogenase: NECHADRAFT_100651. Alternatively: Isocitrate + NADP+ <=> 2-Oxoglutarate + CO2 + NADPH + H+ (R00267, EC 1.1.1.42). Catalysed by isocitrate dehydrogenase: NECHADRAFT_100651. Alternatively: Isocitrate + NAD+ <=> 2-Oxoglutarate + CO2 + NADH + H+ (R00709, EC 1.1.1.41). Catalysed by isocitrate dehydrogenase (NAD+): NECHADRAFT_58307, NECHADRAFT_66098.

[Gluconeogenesis, oxaloacetate => fructose-6P (module M00003, complete in this genome)]
(1) Oxaloacetate <=> Phosphoenolpyruvate. ATP + Oxaloacetate <=> ADP + Phosphoenolpyruvate + CO2 (R00341, EC 4.1.1.49). Catalysed by phosphoenolpyruvate carboxykinase (ATP): NECHADRAFT_67133.
(2) Phosphoenolpyruvate <=> 2-Phospho-D-glycerate. Reaction R00658 (NECHADRAFT_31416, NECHADRAFT_90528), as in step 9 of module M00001.
(3) 2-Phospho-D-glycerate <=> 3-Phospho-D-glycerate. Reaction R01518 (NECHADRAFT_104057, NECHADRAFT_65054), as in step 8 of module M00001.
(4) 3-Phospho-D-glycerate <=> 3-Phospho-D-glyceroyl phosphate. Reaction R01512 (NECHADRAFT_104617), as in step 7 of module M00001.
(5) 3-Phospho-D-glyceroyl phosphate <=> D-Glyceraldehyde 3-phosphate. Reaction R01061 (gpd1), as in step 6 of module M00001.
(6) D-Glyceraldehyde 3-phosphate <=> Glycerone phosphate. Reaction R01015 (nec52677, tpi1), as in step 5 of module M00001.
(7) Glycerone phosphate + D-Glyceraldehyde 3-phosphate <=> D-Fructose 1,6-bisphosphate. Reaction R01068 (NECHADRAFT_37148, NECHADRAFT_50074, NECHADRAFT_50779, fba1, NECHADRAFT_87406), as in step 4 of module M00001.
(8) D-Fructose 1,6-bisphosphate <=> D-Fructose 6-phosphate. D-Fructose 1,6-bisphosphate + H2O <=> D-Fructose 6-phosphate + Orthophosphate (R00762, EC 3.1.3.11). Catalysed by fructose-1,6-bisphosphatase I: NECHADRAFT_58572.

[Heme biosynthesis, animals and fungi, glycine => heme (module M00868, complete in this genome)]
(1) Glycine <=> 5-Aminolevulinate. Succinyl-CoA + Glycine <=> 5-Aminolevulinate + CoA + CO2 (R00830, EC 2.3.1.37). Catalysed by 5-aminolevulinate synthase: NECHADRAFT_68614.
(2) 5-Aminolevulinate <=> Porphobilinogen. 2 5-Aminolevulinate <=> Porphobilinogen + 2 H2O (R00036, EC 4.2.1.24). Catalysed by porphobilinogen synthase: NECHADRAFT_69390.
(3) Porphobilinogen <=> Hydroxymethylbilane. 4 Porphobilinogen + H2O <=> Hydroxymethylbilane + 4 Ammonia (R00084, EC 2.5.1.61). Catalysed by hydroxymethylbilane synthase: NECHADRAFT_46061, NECHADRAFT_81309.
(4) Hydroxymethylbilane <=> Uroporphyrinogen III. Hydroxymethylbilane <=> Uroporphyrinogen III + H2O (R03165, EC 4.2.1.75). Catalysed by uroporphyrinogen-III synthase: NECHADRAFT_37766.
(5) Uroporphyrinogen III <=> Coproporphyrinogen III. Uroporphyrinogen III <=> Coproporphyrinogen III + 4 CO2 (R03197, EC 4.1.1.37). Catalysed by uroporphyrinogen decarboxylase: NECHADRAFT_89877.
(6) Coproporphyrinogen III <=> Protoporphyrinogen IX. Coproporphyrinogen III + Oxygen <=> Protoporphyrinogen IX + 2 CO2 + 2 H2O (R03220, EC 1.3.3.3). Catalysed by coproporphyrinogen III oxidase: NECHADRAFT_60894.
(7) Protoporphyrinogen IX <=> Protoporphyrin. Protoporphyrinogen IX + 3 Oxygen <=> Protoporphyrin + 3 Hydrogen peroxide (R03222, EC 1.3.3.4). Catalysed by protoporphyrinogen/coproporphyrinogen III oxidase: NECHADRAFT_74487.
(8) Protoporphyrin <=> Heme. Protoporphyrin + Fe2+ <=> Heme + 2 H+ (R00310, EC 4.98.1.1). Catalysed by protoporphyrin/coproporphyrin ferrochelatase: NECHADRAFT_63998.

[NAD biosynthesis, tryptophan => quinolinate => NAD (module M00912, complete in this genome)]
(1) L-Tryptophan <=> L-Formylkynurenine. L-Tryptophan + Oxygen <=> L-Formylkynurenine (R00678, EC 1.13.11.52). Catalysed by indoleamine 2,3-dioxygenase: NECHADRAFT_70501, NECHADRAFT_70795, NECHADRAFT_85363.
(2) L-Formylkynurenine <=> L-Kynurenine. L-Formylkynurenine + H2O <=> Formate + L-Kynurenine (R01959, EC 3.5.1.9). Catalysed by kynurenine formamidase: NECHADRAFT_84673.
(3) L-Kynurenine <=> 3-Hydroxy-L-kynurenine. L-Kynurenine + Oxygen + NADPH + H+ <=> 3-Hydroxy-L-kynurenine + NADP+ + H2O (R01960, EC 1.14.13.9). Catalysed by kynurenine 3-monooxygenase: NECHADRAFT_98614.
(4) 3-Hydroxy-L-kynurenine <=> 3-Hydroxyanthranilate. 3-Hydroxy-L-kynurenine + H2O <=> 3-Hydroxyanthranilate + L-Alanine (R02668, EC 3.7.1.3). Catalysed by kynureninase: NECHADRAFT_104778, NECHADRAFT_49794.
(5) 3-Hydroxyanthranilate <=> 2-Amino-3-carboxymuconate semialdehyde. 3-Hydroxyanthranilate + Oxygen <=> 2-Amino-3-carboxymuconate semialdehyde (R02665, EC 1.13.11.6). Catalysed by 3-hydroxyanthranilate 3,4-dioxygenase: NECHADRAFT_100032.
(6) 2-Amino-3-carboxymuconate semialdehyde <=> Quinolinate. Quinolinate + H2O <=> 2-Amino-3-carboxymuconate semialdehyde (R04293). Non-enzymatic.
(7) Quinolinate <=> Nicotinate D-ribonucleotide. Nicotinate D-ribonucleotide + Diphosphate + CO2 <=> Quinolinate + 5-Phospho-alpha-D-ribose 1-diphosphate (R03348, EC 2.4.2.19). Catalysed by nicotinate-nucleotide pyrophosphorylase (carboxylating): NECHADRAFT_91202.
(8) Nicotinate D-ribonucleotide <=> Deamino-NAD+. ATP + Nicotinate D-ribonucleotide <=> Diphosphate + Deamino-NAD+ (R03005, EC 2.7.7.1, 2.7.7.18). Catalysed by nicotinamide mononucleotide adenylyltransferase: NECHADRAFT_58477, NECHADRAFT_7866; nicotinamide-nucleotide adenylyltransferase: NECHADRAFT_18873.
(9) Deamino-NAD+ <=> NAD+. ATP + Deamino-NAD+ + L-Glutamine + H2O <=> AMP + Diphosphate + NAD+ + L-Glutamate (R00257, EC 6.3.5.1). Catalysed by NAD+ synthase (glutamine-hydrolysing): NECHADRAFT_99513.

[Shikimate pathway, phosphoenolpyruvate + erythrose-4P => chorismate (module M00022, complete in this genome)]
(1) Phosphoenolpyruvate + D-Erythrose 4-phosphate <=> 2-Dehydro-3-deoxy-D-arabino-heptonate 7-phosphate. Phosphoenolpyruvate + D-Erythrose 4-phosphate + H2O <=> 2-Dehydro-3-deoxy-D-arabino-heptonate 7-phosphate + Orthophosphate (R01826, EC 2.5.1.54). Catalysed by 3-deoxy-7-phosphoheptulonate synthase: NECHADRAFT_30012, NECHADRAFT_74920, NECHADRAFT_77492.
(2) 2-Dehydro-3-deoxy-D-arabino-heptonate 7-phosphate <=> 3-Dehydroquinate. 2-Dehydro-3-deoxy-D-arabino-heptonate 7-phosphate <=> 3-Dehydroquinate + Orthophosphate (R03083, EC 4.2.3.4). Catalysed by 3-dehydroquinate synthase: NECHADRAFT_48307; pentafunctional AROM polypeptide: NECHADRAFT_47780.
(3) 3-Dehydroquinate <=> 3-Dehydroshikimate. 3-Dehydroquinate <=> 3-Dehydroshikimate + H2O (R03084, EC 4.2.1.10). Catalysed by 3-dehydroquinate dehydratase I: NECHADRAFT_88985, NECHADRAFT_93461; 3-dehydroquinate dehydratase II: NECHADRAFT_51144, NECHADRAFT_57823; pentafunctional AROM polypeptide: NECHADRAFT_47780.
(4) 3-Dehydroshikimate <=> Shikimate. Shikimate + NADP+ <=> 3-Dehydroshikimate + NADPH + H+ (R02413, EC 1.1.1.25). Catalysed by pentafunctional AROM polypeptide: NECHADRAFT_47780.
(5) Shikimate <=> Shikimate 3-phosphate. ATP + Shikimate <=> ADP + Shikimate 3-phosphate (R02412, EC 2.7.1.71). Catalysed by pentafunctional AROM polypeptide: NECHADRAFT_47780.
(6) Shikimate 3-phosphate <=> 5-O-(1-Carboxyvinyl)-3-phosphoshikimate. Phosphoenolpyruvate + Shikimate 3-phosphate <=> Orthophosphate + 5-O-(1-Carboxyvinyl)-3-phosphoshikimate (R03460, EC 2.5.1.19). Catalysed by pentafunctional AROM polypeptide: NECHADRAFT_47780.
(7) 5-O-(1-Carboxyvinyl)-3-phosphoshikimate <=> Chorismate. 5-O-(1-Carboxyvinyl)-3-phosphoshikimate <=> Chorismate + Orthophosphate (R01714, EC 4.2.3.5). Catalysed by chorismate synthase: NECHADRAFT_61025.

[Ubiquinone biosynthesis, eukaryotes, 4-hydroxybenzoate + polyprenyl-PP => ubiquinone (module M00128, complete in this genome)]
(1) 4-Hydroxybenzoate + all-trans-Polyprenyl diphosphate <=> 4-Hydroxy-3-polyprenylbenzoate. all-trans-Polyprenyl diphosphate + 4-Hydroxybenzoate <=> 4-Hydroxy-3-polyprenylbenzoate + Diphosphate (R05000, EC 2.5.1.39). Catalysed by 4-hydroxybenzoate polyprenyltransferase: NECHADRAFT_39817.
(2) 4-Hydroxy-3-polyprenylbenzoate <=> 3,4-Dihydroxy-5-polyprenylbenzoate. 4-Hydroxy-3-polyprenylbenzoate + 2 Reduced [2Fe-2S] ferredoxin + Oxygen + 2 H+ <=> 3,4-Dihydroxy-5-polyprenylbenzoate + 2 Oxidized [2Fe-2S] ferredoxin + H2O (R08770, EC 1.14.15.45). Catalysed by 4-hydroxy-3-polyprenylbenzoate 5-hydroxylase / 2-methoxy-6-polyprenylphenol 4-hydroxylase: NECHADRAFT_65697.
(3) 3,4-Dihydroxy-5-polyprenylbenzoate <=> 3-Methoxy-4-hydroxy-5-polyprenylbenzoate. 3,4-Dihydroxy-5-polyprenylbenzoate + S-Adenosyl-L-methionine <=> 3-Methoxy-4-hydroxy-5-polyprenylbenzoate + S-Adenosyl-L-homocysteine (R08771, EC 2.1.1.114). Catalysed by polyprenyldihydroxybenzoate methyltransferase / 3-demethylubiquinol 3-O-methyltransferase: NECHADRAFT_35351.
(4) 3-Methoxy-4-hydroxy-5-polyprenylbenzoate <=> 2-Polyprenyl-6-methoxyphenol. 3-Methoxy-4-hydroxy-5-polyprenylbenzoate <=> 2-Polyprenyl-6-methoxyphenol + CO2 (R08772, EC 4.1.1.130). Catalysed by 4-hydroxy-3-methoxy-5-polyprenylbenzoate decarboxylase: NECHADRAFT_67636.
(5) 2-Polyprenyl-6-methoxyphenol <=> 2-Methoxy-6-all-trans-polyprenyl-1,4-benzoquinol. 2-Polyprenyl-6-methoxyphenol + 2 Reduced [2Fe-2S] ferredoxin + Oxygen + 2 H+ <=> 2-Methoxy-6-all-trans-polyprenyl-1,4-benzoquinol + 2 Oxidized [2Fe-2S] ferredoxin + H2O (R13426, EC 1.14.15.46). Catalysed by 4-hydroxy-3-polyprenylbenzoate 5-hydroxylase / 2-methoxy-6-polyprenylphenol 4-hydroxylase: NECHADRAFT_65697.
(6) 2-Methoxy-6-all-trans-polyprenyl-1,4-benzoquinol <=> 5-Methoxy-2-methyl-3-(all-trans-polyprenyl)benzene-1,4-diol. S-Adenosyl-L-methionine + 2-Methoxy-6-all-trans-polyprenyl-1,4-benzoquinol <=> S-Adenosyl-L-homocysteine + 5-Methoxy-2-methyl-3-(all-trans-polyprenyl)benzene-1,4-diol (R09737, EC 2.1.1.201). Catalysed by 2-methoxy-6-polyprenyl-1,4-benzoquinol methylase: NECHADRAFT_58616.
(7) 5-Methoxy-2-methyl-3-(all-trans-polyprenyl)benzene-1,4-diol => 2-Polyprenyl-3-methyl-6-methoxy-1,4-benzoquinone. Reaction R13456. No gene is listed for this step.
(8) 2-Polyprenyl-3-methyl-6-methoxy-1,4-benzoquinone <=> 2-Polyprenyl-3-methyl-5-hydroxy-6-methoxy-1,4-benzoquinone. 2-Polyprenyl-3-methyl-6-methoxy-1,4-benzoquinone + NADH + Oxygen <=> 2-Polyprenyl-3-methyl-5-hydroxy-6-methoxy-1,4-benzoquinone + NAD+ + H2O (R13408, EC 1.14.13.253). Catalysed by 3-demethoxyubiquinone 3-hydroxylase (NADH): NECHADRAFT_69339.
(9) 2-Polyprenyl-3-methyl-5-hydroxy-6-methoxy-1,4-benzoquinone <=> Ubiquinone. 2-Polyprenyl-3-methyl-5-hydroxy-6-methoxy-1,4-benzoquinone + S-Adenosyl-L-methionine <=> Ubiquinone + S-Adenosyl-L-homocysteine (R08781, EC 2.1.1.64). Catalysed by polyprenyldihydroxybenzoate methyltransferase / 3-demethylubiquinol 3-O-methyltransferase: NECHADRAFT_35351.

[C5 isoprenoid biosynthesis, mevalonate pathway (module M00095, complete in this genome)]
(1) Acetyl-CoA <=> Acetoacetyl-CoA. 2 Acetyl-CoA <=> CoA + Acetoacetyl-CoA (R00238, EC 2.3.1.16, 2.3.1.9). Catalysed by acetyl-CoA C-acetyltransferase: NECHADRAFT_75529, NECHADRAFT_90963; acetyl-CoA acyltransferase 1: NECHADRAFT_32370, NECHADRAFT_33213, NECHADRAFT_36664, NECHADRAFT_43894, NECHADRAFT_58500.
(2) Acetoacetyl-CoA + Acetyl-CoA <=> (S)-3-Hydroxy-3-methylglutaryl-CoA. (S)-3-Hydroxy-3-methylglutaryl-CoA + CoA <=> Acetyl-CoA + H2O + Acetoacetyl-CoA (R01978, EC 2.3.3.10). Catalysed by hydroxymethylglutaryl-CoA synthase: NECHADRAFT_66832, NECHADRAFT_95060.
(3) (S)-3-Hydroxy-3-methylglutaryl-CoA <=> (R)-Mevalonate. (R)-Mevalonate + CoA + 2 NADP+ <=> (S)-3-Hydroxy-3-methylglutaryl-CoA + 2 NADPH + 2 H+ (R02082, EC 1.1.1.34). Catalysed by hydroxymethylglutaryl-CoA reductase (NADPH): NhHMR1 (NECHADRAFT_105420).
(4) (R)-Mevalonate <=> (R)-5-Phosphomevalonate. ATP + (R)-Mevalonate <=> ADP + (R)-5-Phosphomevalonate (R02245, EC 2.7.1.36). Catalysed by mevalonate kinase: NECHADRAFT_96416.
(5) (R)-5-Phosphomevalonate <=> (R)-5-Diphosphomevalonate. ATP + (R)-5-Phosphomevalonate <=> ADP + (R)-5-Diphosphomevalonate (R03245, EC 2.7.4.2). Catalysed by phosphomevalonate kinase: NECHADRAFT_58187.
(6) (R)-5-Diphosphomevalonate <=> Isopentenyl diphosphate. ATP + (R)-5-Diphosphomevalonate <=> ADP + Orthophosphate + Isopentenyl diphosphate + CO2 (R01121, EC 4.1.1.33). Catalysed by diphosphomevalonate decarboxylase: NECHADRAFT_96684.
(7) Isopentenyl diphosphate <=> Dimethylallyl diphosphate (R01123, EC 5.3.3.2). Catalysed by isopentenyl-diphosphate Delta-isomerase: NECHADRAFT_58152.

[Tryptophan biosynthesis, chorismate => tryptophan (module M00023, complete in this genome)]
(1) Chorismate <=> Anthranilate. Chorismate + Ammonia <=> Anthranilate + Pyruvate + H2O (R00985, EC 4.1.3.27). Catalysed by anthranilate synthase component I: NECHADRAFT_93073; anthranilate synthase / indole-3-glycerol phosphate synthase / phosphoribosylanthranilate isomerase: NECHADRAFT_95521. Alternatively: Chorismate + L-Glutamine <=> Anthranilate + Pyruvate + L-Glutamate (R00986, EC 4.1.3.27). Catalysed by anthranilate synthase component I: NECHADRAFT_93073; anthranilate synthase / indole-3-glycerol phosphate synthase / phosphoribosylanthranilate isomerase: NECHADRAFT_95521.
(2) Anthranilate <=> N-(5-Phospho-D-ribosyl)anthranilate. N-(5-Phospho-D-ribosyl)anthranilate + Diphosphate <=> Anthranilate + 5-Phospho-alpha-D-ribose 1-diphosphate (R01073, EC 2.4.2.18). Catalysed by anthranilate phosphoribosyltransferase: NECHADRAFT_31263.
(3) N-(5-Phospho-D-ribosyl)anthranilate <=> 1-(2-Carboxyphenylamino)-1-deoxy-D-ribulose 5-phosphate (R03509, EC 5.3.1.24). Catalysed by anthranilate synthase / indole-3-glycerol phosphate synthase / phosphoribosylanthranilate isomerase: NECHADRAFT_95521.
(4) 1-(2-Carboxyphenylamino)-1-deoxy-D-ribulose 5-phosphate <=> Indoleglycerol phosphate. 1-(2-Carboxyphenylamino)-1-deoxy-D-ribulose 5-phosphate <=> Indoleglycerol phosphate + CO2 + H2O (R03508, EC 4.1.1.48). Catalysed by anthranilate synthase / indole-3-glycerol phosphate synthase / phosphoribosylanthranilate isomerase: NECHADRAFT_95521.
(5) Indoleglycerol phosphate <=> L-Tryptophan. L-Serine + Indoleglycerol phosphate <=> L-Tryptophan + D-Glyceraldehyde 3-phosphate + H2O (R02722, EC 4.2.1.20). Catalysed by tryptophan synthase: NECHADRAFT_60884.

[Glyoxylate cycle (module M00012, complete in this genome)]
(1) Acetyl-CoA + Oxaloacetate <=> Citrate. Reaction R00351 (NECHADRAFT_57073, NECHADRAFT_62526, NECHADRAFT_69757), as in step 1 of module M00010.
